Path2Models BMID000000140945: Galactose metabolism
Organism: Streptococcus pyogenes M1 GAS
23 reactions and 37 genes.
The model assigns no subsystems; reactions are grouped by the KEGG pathway of their KEGG reaction, so a group may be only a fragment of its pathway. Arrows are two-way because the pipeline did not curate directions.

1. alpha-D-Glucose 1-phosphate 1,6-phosphomutase (MNXR34277_i), EC 5.4.2.10, 5.4.2.2, 5.4.2.5, 5.4.2.6, 5.4.2.8
   alpha-D-glucose 6-phosphate(2-) <-> alpha-D-glucose 1-phosphate(2-)  (intracellular)
   Genes: SPy_1224 or MetaCyc_GJ81_1015_MONOMER

2. UTP:alpha-D-glucose-1-phosphate uridylyltransferase (MNXR37123_i), EC 2.7.7.9
   H(+) + diphosphate(3-) + UDP-D-glucose(2-) <-> H(+) + UTP (3-) + alpha-D-glucose 1-phosphate(2-)  (intracellular)
   Genes: SPy_0224 or SPy_2202 or MetaCyc_GJ81_211_MONOMER or MetaCyc_GJ81_1796_MONOMER

3. UDP-glucose:alpha-D-galactose-1-phosphate uridylyltransferase (MNXR56013_i), EC 2.7.7.12
   alpha-D-galactose 1-phosphate(2-) + UDP-D-glucose(2-) <-> alpha-D-glucose 1-phosphate(2-) + UDP-alpha-D-galactose  (intracellular)

4. UDP-glucose 4-epimerase (MNXR55998_i), EC 5.1.3.2
   UDP-D-glucose(2-) <-> UDP-alpha-D-galactose  (intracellular)
   Genes: MetaCyc_GJ81_775_MONOMER

5. UDP-D-galactopyranose furanomutase (MNXR55999_i), EC 5.4.99.9
   UDP-alpha-D-galactose <-> UDP-alpha-D-galactofuranose  (intracellular)

6. UTP:D-Tagatose 6-phosphate 1-phosphotransferase (MNXR59464_i), EC 2.7.1.11
   2 H(+) + D-tagatose 1,6-bisphosphate + UDP <-> UTP (3-) + D-tagatofuranose 6-phosphate(2-)  (intracellular)
   Genes: SPy_1283 or SPy_1921

7. ATP:D-tagatose-6-phosphate 1-phosphotransferase (MNXR4173_i), EC 2.7.1.11, 2.7.1.144, 2.7.1.145, 2.7.1.56
   H(+) + D-tagatose 1,6-bisphosphate + ADP <-> ATP + D-tagatofuranose 6-phosphate(2-)  (intracellular)
   Genes: SPy_1921 or SPy_1283 or MetaCyc_GJ81_1585_MONOMER

8. CTP:D-Tagatose 6-phosphate 1-phosphotransferase (MNXR59463_i), EC 2.7.1.11
   2 H(+) + D-tagatose 1,6-bisphosphate + CDP <-> CTP(3-) + D-tagatofuranose 6-phosphate(2-)  (intracellular)
   Genes: SPy_1283 or SPy_1921

9. ITP:D-Tagatose 6-phosphate 1-phosphotransferase (MNXR59465_i), EC 2.7.1.11
   2 H(+) + D-tagatose 1,6-bisphosphate + IDP <-> ITP(3-) + D-tagatofuranose 6-phosphate(2-)  (intracellular)
   Genes: SPy_1283 or SPy_1921

10. D-Galactose 6-phosphate ketol-isomerase (MNXR55526_i), EC 5.3.1.26
   D-tagatofuranose 6-phosphate(2-) <-> D-galactose 6-phosphate  (intracellular)
   Genes: SPy_1707 or SPy_1708 or SPy_1922 or SPy_1923 or MetaCyc_GJ81_1407_MONOMER or MetaCyc_GJ81_1408_MONOMER or MetaCyc_GJ81_1586_MONOMER or MetaCyc_GJ81_1587_MONOMER

11. Lactose 6-phosphate 6-phosphogalactohydrolase (MNXR59466_i), EC 3.2.1.85
   H2O + lactose 6-phosphate <-> beta-D-glucose + D-galactose 6-phosphate  (intracellular)
   Genes: SPy_1916 or MetaCyc_GJ81_1581_MONOMER

12. ATP:alpha-D-glucose 6-phosphotransferase (MNXR14890_i), EC 2.7.1.1, 2.7.1.2
   H(+) + alpha-D-glucose 6-phosphate(2-) + ADP <-> ATP + alpha-D-glucose  (intracellular)
   Genes: SPy_1529

13. Lactose galactohydrolase (MNXR35625_i), EC 3.2.1.108, 3.2.1.23
   H2O + lactose <-> D-galactopyranose + alpha-D-glucose  (intracellular)
   Genes: SPy_1586

14. alpha-D-Glucose 6-phosphate phosphohydrolase (MNXR14892_i), EC 3.1.3.9
   H2O + alpha-D-glucose 6-phosphate(2-) <-> phosphate + alpha-D-glucose  (intracellular)
   Genes: SPy_1529

15. Galactan galactohydrolase (MNXR59222_i), EC 3.2.1.23
   H2O + galactan <-> galactan + D-galactopyranose  (intracellular)
   Genes: SPy_1586

16. Protein-N(pai)-phosphohistidine:sugar N(pai)-phosphotransferase (MNXR16200_i), EC 2.7.1.69
   2 H(+) + galactitol 1-phosphate + Protein histidine <-> galactitol + Protein N(pi)-phospho-L-histidine  (intracellular)
   Genes: SPy_1709 or SPy_1710 or SPy_1711

17. Protein-N(pai)-phosphohistidine:sugar N(pai)-phosphotransferase (MNXR15663_i), EC 2.7.1.69
   2 H(+) + lactose 6-phosphate + Protein histidine <-> lactose + Protein N(pi)-phospho-L-histidine  (intracellular)
   Genes: SPy_1917 or SPy_1918

18. Protein-N(pai)-phosphohistidine:N-Acetyl-D-galactosamine N(pai)-phosphotransferase (MNXR60756_i), EC 2.7.1.69
   2 H(+) + Protein histidine + N-acetyl-D-galactosamine 6-phosphate <-> N-acetyl-D-galactosamine + Protein N(pi)-phospho-L-histidine  (intracellular)
   Genes: SPy_0629 or SPy_0630 or SPy_0631 or SPy_0634

19. Protein-N(pai)-phosphohistidine:D-Galactosamine N(pai)-phosphotransferase (MNXR60757_i), EC 2.7.1.69
   2 H(+) + D-galactosamine 6-phosphate + Protein histidine <-> Protein N(pi)-phospho-L-histidine + D-Chondrosamine  (intracellular)
   Genes: SPy_0634

20. D-tagatose 1,6-bisphosphate D-glyceraldehyde-3-phosphate-lyase (glycerone-phosphate-forming) (MNXR5031_i), EC 4.1.2.40
   D-tagatose 1,6-bisphosphate <-> D-glyceraldehyde 3-phosphate + glycerone phosphate  (intracellular)
   Genes: SPy_1704 or SPy_1919 or MetaCyc_GJ81_1405_MONOMER or MetaCyc_GJ81_1584_MONOMER

21. Stachyose fructohydrolase (MNXR59507_i), EC 3.2.1.26
   stachyose + H2O <-> beta-D-fructofuranose + manninotriose  (intracellular)
   Genes: SPy_1816

22. Raffinose fructohydrolase (MNXR55876_i), EC 3.2.1.26
   H2O + raffinose <-> melibiose + beta-D-fructofuranose  (intracellular)
   Genes: SPy_1816

23. N-acetyl-D-galactosamine 6-phosphate amidohydrolase (MNXR59797_i), EC 3.5.1.25
   H2O + N-acetyl-D-galactosamine 6-phosphate <-> acetate + D-galactosamine 6-phosphate  (intracellular)
   Genes: MetaCyc_GJ81_1398_MONOMER